Cardiolipin Biosynthesis CL(11:0/i-17:0/20:0/25:0) (SMP0188449)

Organism: Homo sapiens
Category: Metabolite Pathway / Metabolic

Description
Cardiolipin (CL) is an important component of the inner mitochondrial membrane where it constitutes about 20% of the total lipid composition. It is essential for the optimal function of numerous enzymes that are involved in mitochondrial energy metabolism (Wikipedia). Cardiolipin biosynthesis occurs mainly in the mitochondria, but there also exists an alternative synthesis route for CDP-diacylglycerol that takes place in the endoplasmic reticulum. This second route may supplement this pathway. All membrane-localized enzymes are coloured dark green in the image. First, dihydroxyacetone phosphate (or glycerone phosphate) from glycolysis is used by the cytosolic enzyme glycerol-3-phosphate dehydrogenase [NAD(+)] to synthesize sn-glycerol 3-phosphate. Second, the mitochondrial outer membrane enzyme glycerol-3-phosphate acyltransferase esterifies an acyl-group to the sn-1 position of sn-glycerol 3-phosphate to form 1-acyl-sn-glycerol 3-phosphate (lysophosphatidic acid or LPA). Third, the enzyme 1-acyl-sn-glycerol-3-phosphate acyltransferase converts LPA into phosphatidic acid (PA or 1,2-diacyl-sn-glycerol 3-phosphate) by esterifying an acyl-group to the sn-2 position of the glycerol backbone. PA is then transferred to the inner mitochondrial membrane to continue cardiolipin synthesis. Fourth, magnesium-dependent phosphatidate cytidylyltransferase catalyzes the conversion of PA into CDP-diacylglycerol. Fifth, CDP-diacylglycerol--glycerol-3-phosphate 3-phosphatidyltransferase synthesizes phosphatidylglycerophosphate (PGP). Sixth, phosphatidylglycerophosphatase and protein-tyrosine phosphatase dephosphorylates PGP to form phosphatidylglycerol (PG). Last, cardiolipin synthase catalyzes the synthesis of cardiolipin by transferring a phosphatidyl group from a second CDP-diacylglycerol to PG. It requires a divalent metal cation cofactor.

Proteins
Glycerol-3-phosphate dehydrogenase [NAD(+)], cytoplasmic (GPD1, P21695); 1-Acyl-sn-glycerol-3-phosphate acyltransferase epsilon (AGPAT5, Q9NUQ2); Phosphatidate cytidylyltransferase 2 (CDS2, O95674); CDP-diacylglycerol--glycerol-3-phosphate 3-phosphatidyltransferase, mitochondrial (PGS1, Q32NB8); Phosphatidylglycerophosphatase and protein-tyrosine phosphatase 1 (PTPMT1, Q8WUK0); Cardiolipin synthase (CRLS1, Q9UJA2); Glycerol-3-phosphate acyltransferase

Genes in the diagram
GPAM

Metabolites
CDP-DG(20:0/25:0); Coenzyme A; Cytidine monophosphate; Cytidine triphosphate; Dihydroxyacetone phosphate; Glycerol 3-phosphate; Hydrogen Ion; Isoheptadecanoyl-CoA; NAD; NADH; PG(16:0/16:0); Phosphate; Pyrophosphate; Undecanoyl-CoA; Water

Reactions among these elements
1. Dihydroxyacetone phosphate + NADH => Glycerol 3-phosphate + NAD; catalyst: Glycerol-3-phosphate dehydrogenase [NAD(+)], cytoplasmic (GPD1)

References
PMID 16678169, PMID 21173190, PMID 22409430, PMID 16460752, PMID 24549054, PMID 7772607, PMID 14702039, PMID 17974005